Smeli (Unsaif/metabolic_modelling_advancements): Glycerophospholipid metabolism
Organism: Sinorhizobium meliloti 1021
129 reactions and 21 genes.
The model file names no subsystems; reactions are grouped by the subsystem or pathway that their identifiers have in BiGG, VMH, KEGG or MetaCyc, so a group may be only a fragment of its pathway.

reaction | equation | compartment | EC | gene rule | PMID
Acyl-(acyl carrier protein):phosphate acyltransferase (C12:0) | Dodecanoyl-ACP (n-C12:0ACP) + H+ + Phosphate → Acyl carrier protein + Dodecanoly-phosphate (n-C12:0) | cytosol | - | NP_385328.1 or (NP_385249.1 and NP_385328.1) | -
Acyl-phosphate:glycerol-3-phosphate acyltransferase (C12:0) | Dodecanoly-phosphate (n-C12:0) + Glycerol 3-phosphate → 1-dodecanoyl-sn-glycerol 3-phosphate + H+ + Phosphate | cytosol | - | NP_385408.1 | -
1-tetradecanoyl-sn-glycerol 3-phosphate O-acyltransferase (n-C12:0) | 1-dodecanoyl-sn-glycerol 3-phosphate + Dodecanoyl-ACP (n-C12:0ACP) → Acyl carrier protein + 1,2-didodecanoyl-sn-glycerol 3-phosphate | cytosol | 2.3.1.51 | NP_384510.1 or NP_384594.1 | -
CDP-diacylglycerol synthetase (n-C12:0) | CTP + H+ + 1,2-didodecanoyl-sn-glycerol 3-phosphate → CDP-1,2-didodecanoylglycerol + Diphosphate | cytosol | 2.7.7.41 | NP_384595.1 or NP_385606.1 | -
Phosphatidylglycerol synthase (n-C12:0) | CDP-1,2-didodecanoylglycerol + Glycerol 3-phosphate → CMP + H+ + Phosphatidylglycerophosphate (didodecanoyl, n-C12:0) | cytosol | 2.7.8.5 | NP_385276.1 | -
Phosphatidylglycerol phosphate phosphatase (n-C14:0) | H2O + Phosphatidylglycerophosphate (didodecanoyl, n-C12:0) → Phosphatidylglycerol (didodecanoyl, n-C12:0) + Phosphate | cytosol | 3.1.3.27 | - | -
Phosphatidylserine syntase (n-C12:0) | CDP-1,2-didodecanoylglycerol + L-Serine → CMP + H+ + Phosphatidylserine (didodecanoyl, n-C12:0) | cytosol | 2.7.8.8 | - | -
Phosphatidylserine decarboxylase (n-C12:0) | H+ + Phosphatidylserine (didodecanoyl, n-C12:0) → CO2 + Phosphatidylethanolamine (didodecanoyl, n-C12:0) | cytosol | 4.1.1.65 | NP_385227.1 | -
Phosphatidate phosphatase (n-C12:0) | H2O + 1,2-didodecanoyl-sn-glycerol 3-phosphate → 1,2-Diacyl-sn-glycerol (didodecanoyl, n-C12:0) + Phosphate | cytosol | - | - | -
Diacylglycerol kinase (n-C12:0) | 1,2-Diacyl-sn-glycerol (didodecanoyl, n-C12:0) + ATP → ADP + H+ + 1,2-didodecanoyl-sn-glycerol 3-phosphate | cytosol | - | NP_385989.1 | -
Acyl-(acyl carrier protein):phosphate acyltransferase (C14:0) | H+ + Myristoyl-ACP (n-C14:0ACP) + Phosphate → Acyl carrier protein + Tetradecanoyl-phosphate (n-C14:0) | cytosol | - | NP_385328.1 or (NP_385249.1 and NP_385328.1) | -
Acyl-phosphate:glycerol-3-phosphate acyltransferase (C14:0) | Glycerol 3-phosphate + Tetradecanoyl-phosphate (n-C14:0) → 1-tetradecanoyl-sn-glycerol 3-phosphate + H+ + Phosphate | cytosol | - | NP_385408.1 | -
1-tetradecanoyl-sn-glycerol 3-phosphate O-acyltransferase (n-C14:0) | 1-tetradecanoyl-sn-glycerol 3-phosphate + Myristoyl-ACP (n-C14:0ACP) → Acyl carrier protein + 1,2-ditetradecanoyl-sn-glycerol 3-phosphate | cytosol | 2.3.1.51 | NP_384510.1 or NP_384594.1 | -
CDP-diacylglycerol synthetase (n-C14:0) | CTP + H+ + 1,2-ditetradecanoyl-sn-glycerol 3-phosphate → CDP-1,2-ditetradecanoylglycerol + Diphosphate | cytosol | 2.7.7.41 | NP_384595.1 or NP_385606.1 | -
Phosphatidylglycerol synthase (n-C14:0) | CDP-1,2-ditetradecanoylglycerol + Glycerol 3-phosphate → CMP + H+ + Phosphatidylglycerophosphate (ditetradecanoyl, n-C14:0) | cytosol | - | NP_385276.1 | -
Phosphatidylglycerol phosphate phosphatase (n-C14:0) | H2O + Phosphatidylglycerophosphate (ditetradecanoyl, n-C14:0) → Phosphatidylglycerol (ditetradecanoyl, n-C14:0) + Phosphate | cytosol | - | - | -
Phosphatidylserine syntase (n-C14:0) | CDP-1,2-ditetradecanoylglycerol + L-Serine → CMP + H+ + Phosphatidylserine (ditetradecanoyl, n-C14:0) | cytosol | - | - | -
Phosphatidylserine decarboxylase (n-C14:0) | H+ + Phosphatidylserine (ditetradecanoyl, n-C14:0) → CO2 + Phosphatidylethanolamine (ditetradecanoyl, n-C14:0) | cytosol | - | NP_385227.1 | -
Phosphatidate phosphatase (n-C14:0) | H2O + 1,2-ditetradecanoyl-sn-glycerol 3-phosphate → 1,2-Diacyl-sn-glycerol (ditetradecanoyl, n-C14:0) + Phosphate | cytosol | - | - | -
Diacylglycerol kinase (n-C14:0) | 1,2-Diacyl-sn-glycerol (ditetradecanoyl, n-C14:0) + ATP → ADP + H+ + 1,2-ditetradecanoyl-sn-glycerol 3-phosphate | cytosol | - | NP_385989.1 | -
Acyl-(acyl carrier protein):phosphate acyltransferase (C14:1) | H+ + Phosphate + Cis-tetradec-7-enoyl-[acyl-carrier protein] (n-C14:1) → Acyl carrier protein + Tetradecanoyl-phosphate (n-C14:1) | cytosol | - | NP_385328.1 or (NP_385249.1 and NP_385328.1) | -
Acyl-phosphate:glycerol-3-phosphate acyltransferase (C14:1) | Glycerol 3-phosphate + Tetradecanoyl-phosphate (n-C14:1) → 1-tetradec-7-enoyl-sn-glycerol 3-phosphate + H+ + Phosphate | cytosol | - | NP_385408.1 | -
1-tetradec-7-enoyl-sn-glycerol 3-phosphate O-acyltransferase (n-C14:1) | 1-tetradec-7-enoyl-sn-glycerol 3-phosphate + Cis-tetradec-7-enoyl-[acyl-carrier protein] (n-C14:1) → Acyl carrier protein + 1,2-ditetradec-7-enoyl-sn-glycerol 3-phosphate | cytosol | 2.3.1.51 | NP_384510.1 or NP_384594.1 | -
CDP-diacylglycerol synthetase (n-C14:1) | CTP + H+ + 1,2-ditetradec-7-enoyl-sn-glycerol 3-phosphate → CDP-1,2-ditetradec-7-enoylglycerol + Diphosphate | cytosol | 2.7.7.41 | NP_384595.1 or NP_385606.1 | -
Phosphatidylglycerol synthase (n-C14:1) | CDP-1,2-ditetradec-7-enoylglycerol + Glycerol 3-phosphate → CMP + H+ + Phosphatidylglycerophosphate (ditetradec-7-enoyl, n-C14:1) | cytosol | - | NP_385276.1 | -
Phosphatidylglycerol phosphate phosphatase (n-C14:1) | H2O + Phosphatidylglycerophosphate (ditetradec-7-enoyl, n-C14:1) → Phosphatidylglycerol (ditetradec-7-enoyl, n-C14:1) + Phosphate | cytosol | - | - | -
Phosphatidylserine syntase (n-C14:1) | CDP-1,2-ditetradec-7-enoylglycerol + L-Serine → CMP + H+ + Phosphatidylserine (ditetradec-7-enoyl, n-C14:1) | cytosol | - | - | -
Phosphatidylserine decarboxylase (n-C14:1) | H+ + Phosphatidylserine (ditetradec-7-enoyl, n-C14:1) → CO2 + Phosphatidylethanolamine (ditetradec-7-enoyl, n-C14:1) | cytosol | - | NP_385227.1 | -
Phosphatidate phosphatase (n-C14:1) | H2O + 1,2-ditetradec-7-enoyl-sn-glycerol 3-phosphate → 1,2-Diacyl-sn-glycerol (ditetradec-7-enoyl, n-C14:1) + Phosphate | cytosol | - | - | -
Diacylglycerol kinase (n-C14:1) | 1,2-Diacyl-sn-glycerol (ditetradec-7-enoyl, n-C14:1) + ATP → ADP + H+ + 1,2-ditetradec-7-enoyl-sn-glycerol 3-phosphate | cytosol | - | NP_385989.1 | -
Acyl-(acyl carrier protein):phosphate acyltransferase (C16:0) | H+ + Palmitoyl-ACP (n-C16:0ACP) + Phosphate → Acyl carrier protein + Hexadecanoyl-phosphate (n-C16:0) | cytosol | - | NP_385328.1 or (NP_385249.1 and NP_385328.1) | -
Acyl-phosphate:glycerol-3-phosphate acyltransferase (C16:0) | Glycerol 3-phosphate + Hexadecanoyl-phosphate (n-C16:0) → 1-hexadecanoyl-sn-glycerol 3-phosphate + H+ + Phosphate | cytosol | - | NP_385408.1 | -
1-hexadecanoyl-sn-glycerol 3-phosphate O-acyltransferase (n-C16:0) | 1-hexadecanoyl-sn-glycerol 3-phosphate + Palmitoyl-ACP (n-C16:0ACP) → Acyl carrier protein + 1,2-dihexadecanoyl-sn-glycerol 3-phosphate | cytosol | 2.3.1.51 | NP_384510.1 or NP_384594.1 or NP_386764.1 | -
CDP-diacylglycerol synthetase (n-C16:0) | CTP + H+ + 1,2-dihexadecanoyl-sn-glycerol 3-phosphate → CDP-1,2-dihexadecanoylglycerol + Diphosphate | cytosol | 2.7.7.41 | NP_384595.1 or NP_385606.1 | -
Phosphatidylglycerol synthase (n-C16:0) | CDP-1,2-dihexadecanoylglycerol + Glycerol 3-phosphate → CMP + H+ + Phosphatidylglycerophosphate (dihexadecanoyl, n-C16:0) | cytosol | 2.7.8.5 | NP_385276.1 | -
Phosphatidylglycerol phosphate phosphatase (n-C16:0) | H2O + Phosphatidylglycerophosphate (dihexadecanoyl, n-C16:0) → Phosphatidylglycerol (dihexadecanoyl, n-C16:0) + Phosphate | cytosol | 3.1.3.27 | - | -
Phosphatidylserine syntase (n-C16:0) | CDP-1,2-dihexadecanoylglycerol + L-Serine → CMP + H+ + Phosphatidylserine (dihexadecanoyl, n-C16:0) | cytosol | 2.7.8.8 | NP_385228.1 | -
Phosphatidylserine decarboxylase (n-C16:0) | H+ + Phosphatidylserine (dihexadecanoyl, n-C16:0) → CO2 + Phosphatidylethanolamine (dihexadecanoyl, n-C16:0) | cytosol | 4.1.1.65 | NP_385227.1 | -
Phosphatidate phosphatase (n-C16:0) | H2O + 1,2-dihexadecanoyl-sn-glycerol 3-phosphate → 1,2-Diacyl-sn-glycerol (dihexadecanoyl, n-C16:0) + Phosphate | cytosol | 3.1.3.4 | - | -
Diacylglycerol kinase (n-C16:0) | 1,2-Diacyl-sn-glycerol (dihexadecanoyl, n-C16:0) + ATP → ADP + H+ + 1,2-dihexadecanoyl-sn-glycerol 3-phosphate | cytosol | 2.7.1.107 | NP_385989.1 | -
Acyl-(acyl carrier protein):phosphate acyltransferase (C16:1) | H+ + Cis-hexadec-9-enoyl-[acyl-carrier protein] (n-C16:1) + Phosphate → Acyl carrier protein + Hexadecanoyl-phosphate (n-C16:1) | cytosol | - | NP_385328.1 or (NP_385249.1 and NP_385328.1) | -
Acyl-phosphate:glycerol-3-phosphate acyltransferase (C16:1) | Glycerol 3-phosphate + Hexadecanoyl-phosphate (n-C16:1) → 1-hexadec-9-enoyl-sn-glycerol 3-phosphate + H+ + Phosphate | cytosol | - | NP_385408.1 | -
1-hexadec-7-enoyl-sn-glycerol 3-phosphate O-acyltransferase (n-C16:1) | 1-hexadec-9-enoyl-sn-glycerol 3-phosphate + Cis-hexadec-9-enoyl-[acyl-carrier protein] (n-C16:1) → Acyl carrier protein + 1,2-dihexadec-9-enoyl-sn-glycerol 3-phosphate | cytosol | 2.3.1.51 | NP_384510.1 or NP_384594.1 | -
CDP-diacylglycerol synthetase (n-C16:1) | CTP + H+ + 1,2-dihexadec-9-enoyl-sn-glycerol 3-phosphate → CDP-1,2-dihexadec-9-enoylglycerol + Diphosphate | cytosol | 2.7.7.41 | NP_384595.1 or NP_385606.1 | -
Phosphatidylglycerol synthase (n-C16:1) | CDP-1,2-dihexadec-9-enoylglycerol + Glycerol 3-phosphate → CMP + H+ + Phosphatidylglycerophosphate (dihexadec-9-enoyl, n-C16:1) | cytosol | 2.7.8.5 | NP_385276.1 | -
Phosphatidylglycerol phosphate phosphatase (n-C16:1) | H2O + Phosphatidylglycerophosphate (dihexadec-9-enoyl, n-C16:1) → Phosphatidylglycerol (dihexadec-9-enoyl, n-C16:1) + Phosphate | cytosol | 3.1.3.27 | - | -
Phosphatidylserine syntase (n-C16:1) | CDP-1,2-dihexadec-9-enoylglycerol + L-Serine → CMP + H+ + Phosphatidylserine (dihexadec-9-enoyl, n-C16:1) | cytosol | 2.7.8.8 | - | -
Phosphatidylserine decarboxylase (n-C16:1) | H+ + Phosphatidylserine (dihexadec-9-enoyl, n-C16:1) → CO2 + Phosphatidylethanolamine (dihexadec-9enoyl, n-C16:1) | cytosol | 4.1.1.65 | NP_385227.1 | -
Acyl-(acyl carrier protein):phosphate acyltransferase (C18:0) | H+ + Octadecanoyl-ACP (n-C18:0ACP) + Phosphate → Acyl carrier protein + Octadecanoyl-phosphate (n-C18:0) | cytosol | - | NP_385328.1 or (NP_385249.1 and NP_385328.1) | -
Acyl-phosphate:glycerol-3-phosphate acyltransferase (C18:0) | Glycerol 3-phosphate + Octadecanoyl-phosphate (n-C18:0) → 1-octadecanoyl-sn-glycerol 3-phosphate + H+ + Phosphate | cytosol | - | NP_385408.1 | -
1-octadecanoyl-sn-glycerol 3-phosphate O-acyltransferase (n-C18:0) | 1-octadecanoyl-sn-glycerol 3-phosphate + Octadecanoyl-ACP (n-C18:0ACP) → Acyl carrier protein + 1,2-dioctadecanoyl-sn-glycerol 3-phosphate | cytosol | 2.3.1.51 | NP_384510.1 or NP_384594.1 | -
CDP-diacylglycerol synthetase (n-C18:0) | CTP + H+ + 1,2-dioctadecanoyl-sn-glycerol 3-phosphate → CDP-1,2-dioctadecanoylglycerol + Diphosphate | cytosol | 2.7.7.41 | NP_384595.1 or NP_385606.1 | -
Phosphatidylglycerol synthase (n-C18:0) | CDP-1,2-dioctadecanoylglycerol + Glycerol 3-phosphate → CMP + H+ + Phosphatidylglycerophosphate (dioctadecanoyl, n-C18:0) | cytosol | 2.7.8.5 | NP_385276.1 | -
Phosphatidylglycerol phosphate phosphatase (n-C18:0) | H2O + Phosphatidylglycerophosphate (dioctadecanoyl, n-C18:0) → Phosphatidylglycerol (dioctadecanoyl, n-C18:0) + Phosphate | cytosol | 3.1.3.27 | - | -
Phosphatidylserine syntase (n-C18:0) | CDP-1,2-dioctadecanoylglycerol + L-Serine → CMP + H+ + Phosphatidylserine (dioctadecanoyl, n-C18:0) | cytosol | 2.7.8.8 | NP_385228.1 | -
Phosphatidylserine decarboxylase (n-C18:0) | H+ + Phosphatidylserine (dioctadecanoyl, n-C18:0) → CO2 + Phosphatidylethanolamine (dioctadecanoyl, n-C18:0) | cytosol | 4.1.1.65 | NP_385227.1 | -
Phosphatidate phosphatase (n-C18:0) | H2O + 1,2-dioctadecanoyl-sn-glycerol 3-phosphate → 1,2-Diacyl-sn-glycerol (dioctadecanoyl, n-C18:0) + Phosphate | cytosol | - | - | -
Diacylglycerol kinase (n-C18:0) | 1,2-Diacyl-sn-glycerol (dioctadecanoyl, n-C18:0) + ATP → ADP + H+ + 1,2-dioctadecanoyl-sn-glycerol 3-phosphate | cytosol | - | NP_385989.1 | -
Acyl-(acyl carrier protein):phosphate acyltransferase (C18:1) | H+ + Cis-octadec-11-enoyl-[acyl-carrier protein] (n-C18:1) + Phosphate → Acyl carrier protein + Octadecanoyl-phosphate (n-C18:1) | cytosol | - | NP_385328.1 or (NP_385249.1 and NP_385328.1) | -
Acyl-phosphate:glycerol-3-phosphate acyltransferase (C18:1) | Glycerol 3-phosphate + Octadecanoyl-phosphate (n-C18:1) → 1-octadec-11-enoyl-sn-glycerol 3-phosphate + H+ + Phosphate | cytosol | - | NP_385408.1 | -
1-octadec-7-enoyl-sn-glycerol 3-phosphate O-acyltransferase (n-C18:1) | 1-octadec-11-enoyl-sn-glycerol 3-phosphate + Cis-octadec-11-enoyl-[acyl-carrier protein] (n-C18:1) → Acyl carrier protein + 1,2-dioctadec-11-enoyl-sn-glycerol 3-phosphate | cytosol | 2.3.1.51 | NP_384510.1 or NP_384594.1 | -
CDP-diacylglycerol synthetase (n-C18:1) | CTP + H+ + 1,2-dioctadec-11-enoyl-sn-glycerol 3-phosphate → CDP-1,2-dioctadec-11-enoylglycerol + Diphosphate | cytosol | 2.7.7.41 | NP_384595.1 or NP_385606.1 | -
Phosphatidylglycerol synthase (n-C18:1) | CDP-1,2-dioctadec-11-enoylglycerol + Glycerol 3-phosphate → CMP + H+ + Phosphatidylglycerophosphate (dioctadec-11-enoyl, n-C18:1) | cytosol | 2.7.8.5 | NP_385276.1 | -
Phosphatidylglycerol phosphate phosphatase (n-C18:1) | H2O + Phosphatidylglycerophosphate (dioctadec-11-enoyl, n-C18:1) → Phosphatidylglycerol (dioctadec-11-enoyl, n-C18:1) + Phosphate | cytosol | 3.1.3.27 | - | -
Phosphatidylserine syntase (n-C18:1) | CDP-1,2-dioctadec-11-enoylglycerol + L-Serine → CMP + H+ + Phosphatidylserine (dioctadec-11-enoyl, n-C18:1) | cytosol | 2.7.8.8 | - | -
Phosphatidylserine decarboxylase (n-C18:1) | H+ + Phosphatidylserine (dioctadec-11-enoyl, n-C18:1) → CO2 + Phosphatidylethanolamine (dioctadec-11-enoyl, n-C18:1) | cytosol | 4.1.1.65 | NP_385227.1 | -
Aldose reductase (acetol) | Acetol + H+ + NADH → (R)-Propane-1,2-diol + NAD+ | cytosol | - | NP_386656.1 | -
Diacylglycerol kinase (n-C16:1) | 1,2-Diacyl-sn-glycerol (dihexadec-9-enoyl, n-C16:1) + ATP → ADP + H+ + 1,2-dihexadec-9-enoyl-sn-glycerol 3-phosphate | cytosol | - | NP_385989.1 | -
Diacylglycerol kinase (n-C18:1) | 1,2-Diacyl-sn-glycerol (dioctadec-11-enoyl, n-C18:1) + ATP → ADP + H+ + 1,2-dioctadec-11-enoyl-sn-glycerol 3-phosphate | cytosol | - | NP_385989.1 | -
Glycerophosphodiester phosphodiesterase (Glycerophosphocholine) | Sn-Glycero-3-phosphocholine + H2O → Choline + Glycerol 3-phosphate + H+ | cytosol | 3.1.4.46 | NP_385184.1 or NP_385598.1 or NP_387070.1 | -
Glycerol-3-phosphate dehydrogenase (NAD) | Glycerol 3-phosphate + NAD+ ⇌ Dihydroxyacetone phosphate + H+ + NADH | cytosol | 1.1.1.94 | NP_387183.1 or NP_436641.1 | -
Glycerol-3-phosphate dehydrogenase (NADP) | Dihydroxyacetone phosphate + H+ + NADPH → Glycerol 3-phosphate + NADP+ | cytosol | 1.1.1.94 | NP_387183.1 | -
Glycerophosphodiester phosphodiesterase (Glycerophosphoethanolamine) | Sn-Glycero-3-phosphoethanolamine + H2O → Ethanolamine + Glycerol 3-phosphate + H+ | cytosol | 3.1.4.46 | NP_385184.1 or NP_385598.1 or NP_387070.1 | -
Glycerophosphodiester phosphodiesterase (Glycerophosphoserine) | Glycerophosphoserine + H2O → Glycerol 3-phosphate + H+ + L-Serine | cytosol | 3.1.4.46 | NP_385184.1 or NP_387070.1 | -
Glycerophosphodiester phosphodiesterase (Glycerophosphoglycerol) | Glycerophosphoglycerol + H2O → Glycerol + Glycerol 3-phosphate + H+ | cytosol | 3.1.4.46 | NP_385184.1 or NP_387070.1 | -
Glycerophosphodiester phosphodiesterase (Glycerophosphoinositol) | Sn-Glycero-3-phospho-1-inositol + H2O → Glycerol 3-phosphate + H+ + Myo-Inositol | cytosol | 3.1.4.44 | NP_385184.1 or NP_387070.1 | -
Phosphatidylglycerol phosphate phosphatase (periplasm, n-C14:0) | H2O + Phosphatidylglycerophosphate (didodecanoyl, n-C12:0) → Phosphatidylglycerol (didodecanoyl, n-C12:0) + Phosphate | periplasm | 3.1.3.27 | - | -
Cardiolipin synthase (periplasmic, n-C12:0) | 2 Phosphatidylglycerol (didodecanoyl, n-C12:0) ⇌ Cardiolipin (tetradodecanoyl, n-C12:0) + Glycerol | periplasm | - | NP_385360.1 or NP_385626.1 | -
Cardiolipin hydrolase (periplasm, n-C12:0) | Cardiolipin (tetradodecanoyl, n-C12:0) + H2O → H+ + 1,2-didodecanoyl-sn-glycerol 3-phosphate + Phosphatidylglycerol (didodecanoyl, n-C12:0) | periplasm | - | - | -
Phospholipase A2 (phosphatidate, n-C12:0) (periplasm) | H2O + 1,2-didodecanoyl-sn-glycerol 3-phosphate → 1-dodecanoyl-sn-glycerol 3-phosphate + Dodecanoate (n-C12:0) + H+ | periplasm | 3.1.1.4 | - | -
Lysophospholipase L1 (2-acylglycerophosphotidate, n-C12:0) (periplasm) | 1-dodecanoyl-sn-glycerol 3-phosphate + H2O → Dodecanoate (n-C12:0) + Glycerol 3-phosphate + H+ | periplasm | 3.1.1.5 | NP_387325.2 | -
Phospholipase A2 (phosphatidylglycerol, n-C12:0) (periplasm) | H2O + Phosphatidylglycerol (didodecanoyl, n-C12:0) → 1-Acyl-sn-glycero-3-phosphoglycerol (n-C12:0) + Dodecanoate (n-C12:0) + H+ | periplasm | - | - | -
Lysophospholipase L1 (2-acylglycerophosphoglycerol, n-C12:0) (periplasm) | 1-Acyl-sn-glycero-3-phosphoglycerol (n-C12:0) + H2O → Dodecanoate (n-C12:0) + Glycerophosphoglycerol + H+ | periplasm | - | NP_387325.2 | -
Cardiolipin synthase (periplasmic, n-C14:0) | 2 Phosphatidylglycerol (ditetradecanoyl, n-C14:0) ⇌ Cardiolipin (tetratetradecanoyl, n-C14:0) + Glycerol | periplasm | - | NP_385360.1 or NP_385626.1 | -
Cardiolipin hydrolase (periplasm, n-C14:0) | Cardiolipin (tetratetradecanoyl, n-C14:0) + H2O → H+ + 1,2-ditetradecanoyl-sn-glycerol 3-phosphate + Phosphatidylglycerol (ditetradecanoyl, n-C14:0) | periplasm | - | - | -
Phospholipase A2 (phosphatidate, n-C14:0) (periplasm) | H2O + 1,2-ditetradecanoyl-sn-glycerol 3-phosphate → 1-tetradecanoyl-sn-glycerol 3-phosphate + H+ + Tetradecanoate (n-C14:0) | periplasm | 3.1.1.4 | - | -
Lysophospholipase L1 (2-acylglycerophosphotidate, n-C14:0) (periplasm) | 1-tetradecanoyl-sn-glycerol 3-phosphate + H2O → Glycerol 3-phosphate + H+ + Tetradecanoate (n-C14:0) | periplasm | 3.1.1.5 | NP_387325.2 | -
Cardiolipin synthase (periplasmic, n-C14:1) | 2 Phosphatidylglycerol (ditetradec-7-enoyl, n-C14:1) ⇌ Cardiolipin (tetratetradec-7-enoyl, n-C14:1) + Glycerol | periplasm | - | NP_385360.1 or NP_385626.1 | -
Cardiolipin hydrolase (periplasm, n-C14:1) | Cardiolipin (tetratetradec-7-enoyl, n-C14:1) + H2O → H+ + 1,2-ditetradec-7-enoyl-sn-glycerol 3-phosphate + Phosphatidylglycerol (ditetradec-7-enoyl, n-C14:1) | periplasm | - | - | -
Phospholipase A2 (phosphatidate, n-C14:1) (periplasm) | H2O + 1,2-ditetradec-7-enoyl-sn-glycerol 3-phosphate → 1-tetradec-7-enoyl-sn-glycerol 3-phosphate + H+ + Tetradecenoate (n-C14:1) | periplasm | 3.1.1.4 | - | -
Lysophospholipase L1 (2-acylglycerophosphotidate, n-C14:1) (periplasm) | 1-tetradec-7-enoyl-sn-glycerol 3-phosphate + H2O → Glycerol 3-phosphate + H+ + Tetradecenoate (n-C14:1) | periplasm | 3.1.1.5 | NP_387325.2 | -
Cardiolipin synthase (periplasmic, n-C16:0) | 2 Phosphatidylglycerol (dihexadecanoyl, n-C16:0) ⇌ Cardiolipin (tetrahexadecanoyl, n-C16:0) + Glycerol | periplasm | - | NP_385360.1 or NP_385626.1 | -
Cardiolipin hydrolase (periplasm, n-C16:0) | Cardiolipin (tetrahexadecanoyl, n-C16:0) + H2O → H+ + 1,2-dihexadecanoyl-sn-glycerol 3-phosphate + Phosphatidylglycerol (dihexadecanoyl, n-C16:0) | periplasm | - | - | -
Phospholipase A2 (phosphatidate, n-C16:0) (periplasm) | H2O + 1,2-dihexadecanoyl-sn-glycerol 3-phosphate → 1-hexadecanoyl-sn-glycerol 3-phosphate + H+ + Hexadecanoate (n-C16:0) | periplasm | 3.1.1.4 | - | -
Lysophospholipase L1 (2-acylglycerophosphotidate, n-C16:0) (periplasm) | 1-hexadecanoyl-sn-glycerol 3-phosphate + H2O → Glycerol 3-phosphate + H+ + Hexadecanoate (n-C16:0) | periplasm | 3.1.1.5 | NP_387325.2 | -
Cardiolipin synthase (periplasmic, n-C16:1) | 2 Phosphatidylglycerol (dihexadec-9-enoyl, n-C16:1) ⇌ Cardiolipin (tetrahexadec-9-enoyl, n-C16:1) + Glycerol | periplasm | - | NP_385360.1 or NP_385626.1 | -
Cardiolipin hydrolase (periplasm, n-C16:1) | Cardiolipin (tetrahexadec-9-enoyl, n-C16:1) + H2O → H+ + 1,2-dihexadec-9-enoyl-sn-glycerol 3-phosphate + Phosphatidylglycerol (dihexadec-9-enoyl, n-C16:1) | periplasm | - | - | -
Phosphatidate phosphatase (periplasmic, n-C16:1) | H2O + 1,2-dihexadec-9-enoyl-sn-glycerol 3-phosphate → 1,2-Diacyl-sn-glycerol (dihexadec-9-enoyl, n-C16:1) + Phosphate | periplasm | - | - | -
Phospholipase A2 (phosphatidate, n-C16:1) (periplasm) | H2O + 1,2-dihexadec-9-enoyl-sn-glycerol 3-phosphate → 1-hexadec-9-enoyl-sn-glycerol 3-phosphate + H+ + Hexadecenoate (n-C16:1) | periplasm | - | - | -
Lysophospholipase L1 (2-acylglycerophosphotidate, n-C16:1) (periplasm) | 1-hexadec-9-enoyl-sn-glycerol 3-phosphate + H2O → Glycerol 3-phosphate + H+ + Hexadecenoate (n-C16:1) | periplasm | - | NP_387325.2 | -
Cardiolipin synthase (periplasmic, n-C18:0) | 2 Phosphatidylglycerol (dioctadecanoyl, n-C18:0) ⇌ Cardiolipin (tetraoctadecanoyl, n-C18:0) + Glycerol | periplasm | - | NP_385360.1 or NP_385626.1 | -
Cardiolipin hydrolase (periplasm, n-C18:0) | Cardiolipin (tetraoctadecanoyl, n-C18:0) + H2O → H+ + 1,2-dioctadecanoyl-sn-glycerol 3-phosphate + Phosphatidylglycerol (dioctadecanoyl, n-C18:0) | periplasm | - | - | -
Phospholipase A2 (phosphatidate, n-C18:0) (periplasm) | H2O + 1,2-dioctadecanoyl-sn-glycerol 3-phosphate → 1-octadecanoyl-sn-glycerol 3-phosphate + H+ + Octadecanoate (n-C18:0) | periplasm | 3.1.1.4 | - | -
Lysophospholipase L1 (2-acylglycerophosphotidate, n-C18:0) (periplasm) | 1-octadecanoyl-sn-glycerol 3-phosphate + H2O → Glycerol 3-phosphate + H+ + Octadecanoate (n-C18:0) | periplasm | 3.1.1.5 | NP_387325.2 | -
Cardiolipin synthase (periplasmic, n-C18:1) | 2 Phosphatidylglycerol (dioctadec-11-enoyl, n-C18:1) ⇌ Cardiolipin (tetraoctadec-11-enoyl, n-C18:1) + Glycerol | periplasm | - | NP_385360.1 or NP_385626.1 | -
Cardiolipin hydrolase (periplasm, n-C18:1) | Cardiolipin (tetraoctadec-11-enoyl, n-C18:1) + H2O → H+ + 1,2-dioctadec-11-enoyl-sn-glycerol 3-phosphate + Phosphatidylglycerol (dioctadec-11-enoyl, n-C18:1) | periplasm | - | - | -
Phosphatidate phosphatase (periplasmic, n-C18:1) | H2O + 1,2-dioctadec-11-enoyl-sn-glycerol 3-phosphate → 1,2-Diacyl-sn-glycerol (dioctadec-11-enoyl, n-C18:1) + Phosphate | periplasm | - | - | -
Phospholipase A2 (phosphatidate, n-C18:1) (periplasm) | H2O + 1,2-dioctadec-11-enoyl-sn-glycerol 3-phosphate → 1-octadec-11-enoyl-sn-glycerol 3-phosphate + H+ + Octadecenoate (n-C18:1) | periplasm | - | - | -
Lysophospholipase L1 (2-acylglycerophosphotidate, n-C18:1) (periplasm) | 1-octadec-11-enoyl-sn-glycerol 3-phosphate + H2O → Glycerol 3-phosphate + H+ + Octadecenoate (n-C18:1) | periplasm | - | NP_387325.2 | -
Phosphatidylglycerol phosphate phosphatase (periplasm, n-C14:0) | H2O + Phosphatidylglycerophosphate (ditetradecanoyl, n-C14:0) → Phosphatidylglycerol (ditetradecanoyl, n-C14:0) + Phosphate | periplasm | - | - | -
Phosphatidylglycerol phosphate phosphatase (periplasm, n-C14:1) | H2O + Phosphatidylglycerophosphate (ditetradec-7-enoyl, n-C14:1) → Phosphatidylglycerol (ditetradec-7-enoyl, n-C14:1) + Phosphate | periplasm | - | - | -
Phosphatidylglycerol phosphate phosphatase (periplasm, n-C16:0) | H2O + Phosphatidylglycerophosphate (dihexadecanoyl, n-C16:0) → Phosphatidylglycerol (dihexadecanoyl, n-C16:0) + Phosphate | periplasm | 3.1.3.27 | - | -
Phosphatidylglycerol phosphate phosphatase (periplasm, n-C16:1) | H2O + Phosphatidylglycerophosphate (dihexadec-9-enoyl, n-C16:1) → Phosphatidylglycerol (dihexadec-9-enoyl, n-C16:1) + Phosphate | periplasm | 3.1.3.27 | - | -
Phosphatidylglycerol phosphate phosphatase (periplasm, n-C18:0) | H2O + Phosphatidylglycerophosphate (dioctadecanoyl, n-C18:0) → Phosphatidylglycerol (dioctadecanoyl, n-C18:0) + Phosphate | periplasm | 3.1.3.27 | - | -
Phosphatidylglycerol phosphate phosphatase (periplasm, n-C18:1) | H2O + Phosphatidylglycerophosphate (dioctadec-11-enoyl, n-C18:1) → Phosphatidylglycerol (dioctadec-11-enoyl, n-C18:1) + Phosphate | periplasm | 3.1.3.27 | - | -
Phospholipase A2 (phosphatidylethanolamine, n-C12:0) (periplasm) | H2O + Phosphatidylethanolamine (didodecanoyl, n-C12:0) → 1-Acyl-sn-glycero-3-phosphoethanolamine (n-C12:0) + Dodecanoate (n-C12:0) + H+ | periplasm | - | - | -
Lysophospholipase L1 (2-acylglycerophosphoethanolamine, n-C12:0) (periplasm) | 1-Acyl-sn-glycero-3-phosphoethanolamine (n-C12:0) + H2O → Dodecanoate (n-C12:0) + Sn-Glycero-3-phosphoethanolamine + H+ | periplasm | - | NP_387325.2 | -
Phospholipase A2 (phosphatidylethanolamine, n-C14:0) (periplasm) | H2O + Phosphatidylethanolamine (ditetradecanoyl, n-C14:0) → 1-Acyl-sn-glycero-3-phosphoethanolamine (n-C14:0) + H+ + Tetradecanoate (n-C14:0) | periplasm | - | - | -
Lysophospholipase L1 (2-acylglycerophosphoethanolamine, n-C14:0) (periplasm) | 1-Acyl-sn-glycero-3-phosphoethanolamine (n-C14:0) + H2O → Sn-Glycero-3-phosphoethanolamine + H+ + Tetradecanoate (n-C14:0) | periplasm | - | NP_387325.2 | -
Phospholipase A2 (phosphatidylethanolamine, n-C14:1) (periplasm) | H2O + Phosphatidylethanolamine (ditetradec-7-enoyl, n-C14:1) → 1-Acyl-sn-glycero-3-phosphoethanolamine (n-C14:1) + H+ + Tetradecenoate (n-C14:1) | periplasm | - | - | -
Lysophospholipase L1 (2-acylglycerophosphoethanolamine, n-C14:1) (periplasm) | 1-Acyl-sn-glycero-3-phosphoethanolamine (n-C14:1) + H2O → Sn-Glycero-3-phosphoethanolamine + H+ + Tetradecenoate (n-C14:1) | periplasm | - | NP_387325.2 | -
Phospholipase A2 (phosphatidylethanolamine, n-C16:0) (periplasm) | H2O + Phosphatidylethanolamine (dihexadecanoyl, n-C16:0) → 1-Acyl-sn-glycero-3-phosphoethanolamine (n-C16:0) + H+ + Hexadecanoate (n-C16:0) | periplasm | - | - | -
Lysophospholipase L1 (2-acylglycerophosphoethanolamine, n-C16:0) (periplasm) | 1-Acyl-sn-glycero-3-phosphoethanolamine (n-C16:0) + H2O → Sn-Glycero-3-phosphoethanolamine + H+ + Hexadecanoate (n-C16:0) | periplasm | - | NP_387325.2 | -
Phospholipase A2 (phosphatidylethanolamine, n-C16:1) (periplasm) | H2O + Phosphatidylethanolamine (dihexadec-9enoyl, n-C16:1) → 1-Acyl-sn-glycero-3-phosphoethanolamine (n-C16:1) + H+ + Hexadecenoate (n-C16:1) | periplasm | - | - | -
Lysophospholipase L1 (2-acylglycerophosphoethanolamine, n-C16:1) (periplasm) | 1-Acyl-sn-glycero-3-phosphoethanolamine (n-C16:1) + H2O → Sn-Glycero-3-phosphoethanolamine + H+ + Hexadecenoate (n-C16:1) | periplasm | - | NP_387325.2 | -
Phospholipase A2 (phosphatidylethanolamine, n-C18:0) (periplasm) | H2O + Phosphatidylethanolamine (dioctadecanoyl, n-C18:0) → 1-Acyl-sn-glycero-3-phosphoethanolamine (n-C18:0) + H+ + Octadecanoate (n-C18:0) | periplasm | - | - | -
Lysophospholipase L1 (2-acylglycerophosphoethanolamine, n-C18:0) (periplasm) | 1-Acyl-sn-glycero-3-phosphoethanolamine (n-C18:0) + H2O → Sn-Glycero-3-phosphoethanolamine + H+ + Octadecanoate (n-C18:0) | periplasm | - | NP_387325.2 | -
Phospholipase A2 (phosphatidylethanolamine, n-C18:1) (periplasm) | H2O + Phosphatidylethanolamine (dioctadec-11-enoyl, n-C18:1) → 1-Acyl-sn-glycero-3-phosphoethanolamine (n-C18:1) + H+ + Octadecenoate (n-C18:1) | periplasm | - | - | -
Lysophospholipase L1 (2-acylglycerophosphoethanolamine, n-C18:1) (periplasm) | 1-Acyl-sn-glycero-3-phosphoethanolamine (n-C18:1) + H2O → Sn-Glycero-3-phosphoethanolamine + H+ + Octadecenoate (n-C18:1) | periplasm | - | NP_387325.2 | -